One subsystem of Model Exported from COBRA Toolbox (emilpaulitz/PCM), a genome-scale metabolic model of Arabidopsis thaliana: 7 reactions and 7 genes.

1. galactosylglycerol galactohydrolase, EC 3.2.1.22
   H2O, water + 3-beta-D-Galactosyl-sn-glycerol → Glycerol + D-Galactose  (chloroplast)
   KEGG R01104; MetaNetX MNXR145004
   Note: Evidence and GPR from Uniprot or BRENDA

2. D-galactose 1-epimerase;, EC 5.1.3.3
   D-Galactose ⇌ alpha-D-Galactose  (chloroplast)
   Genes: unknown gene
   KEGG R10619; MetaNetX MNXR113944
   Note: Unclear enzyme, but required to connect metabolism

3. ATP:alpha-D-galactose 1-phosphotransferase, EC 2.7.1.6
   Adenosine 5-triphosphate + H+, proton + alpha-D-Galactose ⇌ Adenosine 5-diphosphate + alpha-D-Galactose 1-phosphate  (chloroplast)
   Genes: Potri.008G102800 or Potri.010G148100
   Rhea 13553, 13554; KEGG R01092; MetaNetX MNXR198785
   Note: Evidence and GPR from Uniprot or BRENDA

4. UDP-glucose:alpha-D-galactose-1-phosphate uridylyltransferase, EC 2.7.7.12
   UDP-Glucose + alpha-D-Galactose 1-phosphate ⇌ UDP-alpha-D-galactose + 2 H+, proton + Glucose 1-phosphate  (chloroplast)
   Rhea 13989, 13990; KEGG R00955; MetaNetX MNXR152269
   Note: Evidence and GPR from Uniprot or BRENDA

5. UTP:alpha-D-galactose-1-phosphate uridylyltransferase, EC 2.7.7.10, 2.7.7.64
   Uridine triphosphate + alpha-D-Galactose 1-phosphate ⇌ Diphosphate, Pyrophosphate + UDP-alpha-D-galactose + H+, proton  (chloroplast)
   Genes: Potri.002G077400 or Potri.005G183200 or Potri.019G034400 or Potri.006G233200
   Rhea 14209, 14210; KEGG R00502; MetaNetX MNXR144933
   Note: Evidence and GPR from Uniprot or BRENDA

6. alpha-D-Glucose 1-phosphate 1,6-phosphomutase, EC 5.4.2.2
   2 H+, proton + Glucose 1-phosphate ⇌ alpha-D-Glucose 6-phosphate  (chloroplast)
   Genes: CFC21_056434
   Rhea 23536, 23537; KEGG R00959; MetaNetX MNXR145963

7. sucrose glucohydrolase, EC 3.2.1.10, 3.2.1.20, 3.2.1.26, 3.2.1.48
   H2O, water + Sucrose → Glucose + D-Fructose  (chloroplast)
   KEGG R00801; MetaNetX MNXR146419
   Note: Evidence and GPR from Uniprot or BRENDA

Subsystem: Galactose metabolism